AGORA2 Cutibacterium acnes HL053PA1: Glutamate metabolism
Organism: Cutibacterium acnes HL053PA1
8 reactions and 12 genes.

1. glutamate racemase (GLUR), EC 5.1.1.3
   D-Glutamate ⇌ L-glutamate  (cytosol)
   Genes: 765066.3.1347.peg
   MetaNetX MNXR31606

2. ATP:L-glutamate 1-phosphotransferase (G1PT)
   ATP + L-glutamate + H+ ⇌ ADP + L-Glutamyl 1-phosphate  (cytosol)
   Genes: HMPREF9564_RS03460 or WP_002548157.1 or WP_002515585.1

3. Glutamine Synthetase (GLNS), EC 6.3.1.2
   ATP + L-glutamate + Ammonium → ADP + L-glutamine + H+ + phosphate  (cytosol)
   Genes: 765066.3.1575_18.peg or 765066.3.1583_18.peg
   Rhea 16172; KEGG R00253; MetaNetX MNXR100024

4. L-Glutamate:NADP+ oxidoreductase (transaminating) (GLUOX), EC 1.4.1.13
   2 L-glutamate + NADP+ ⇌ 2-Oxoglutarate + L-glutamine + H+ + NADPH  (cytosol)
   Genes: HMPREF9564_RS01950 and HMPREF9564_RS01955
   MetaNetX MNXR31609

5. glutamate synthase (NADH2) (GLUSx), EC 1.4.1.13
   2-Oxoglutarate + L-glutamine + H+ + NADH → 2 L-glutamate + NAD+  (cytosol)
   Genes: 765066.3.2053_1.peg or 765066.3.2054_2.peg
   MetaNetX MNXR31608

6. glutamate dehydrogenase (NAD) (GLUDxi), EC 1.4.1.4
   L-glutamate + H2O + NAD+ → 2-Oxoglutarate + H+ + NADH + Ammonium  (cytosol)
   Genes: 765066.3.2452_7.peg
   MetaNetX MNXR82979

7. 1-pyrroline-5-carboxylate dehydrogenase (P5CD), EC 1.5.1.12
   1-Pyrroline-5-carboxylate + 2 H2O + NAD+ → L-glutamate + H+ + NADH  (cytosol)
   Genes: HMPREF9564_RS04430
   MetaNetX MNXR69619

8. 1-pyrroline-5-carboxylate dehydrogenase (PUTA3), EC 1.5.1.12
   L-Glutamate 5-semialdehyde + H2O + NAD+ → L-glutamate + 2 H+ + NADH  (cytosol)
   Genes: HMPREF9564_RS04430
   MetaNetX MNXR32297

Genes: HMPREF9564_RS03460, WP_002548157.1, WP_002515585.1, 765066.3.1575_18.peg, 765066.3.1583_18.peg, 765066.3.2452_7.peg, HMPREF9564_RS01950, HMPREF9564_RS01955, 765066.3.1347.peg, 765066.3.2053_1.peg, 765066.3.2054_2.peg, HMPREF9564_RS04430